One subsystem of 1080 (emmaatlls/git_repository_emma), a genome-scale metabolic model of an organism or community that the file does not name: 189 reactions and 193 genes (part 1 of 2).
The model file names no subsystems; reactions are grouped by the subsystem or pathway that their identifiers have in BiGG, VMH, KEGG or MetaCyc, so a group may be only a fragment of its pathway.

- 1,2-Diacyl-sn-glycerol (didodecanoyl, n-C12:0) [periplasm] -> 1,2-Diacyl-sn-glycerol (didodecanoyl, n-C12:0) [cytosol]. 1,2 diacylglycerol transport via flipping (periplasm to cytoplasm, n-C12:0), no gene assigned.
- 1,2-Diacyl-sn-glycerol (ditetradecanoyl, n-C14:0) [periplasm] -> 1,2-Diacyl-sn-glycerol (ditetradecanoyl, n-C14:0) [cytosol]. 1,2 diacylglycerol transport via flipping (periplasm to cytoplasm, n-C14:0), no gene assigned.
- 1,2-Diacyl-sn-glycerol (ditetradec-7-enoyl, n-C14:1) [periplasm] -> 1,2-Diacyl-sn-glycerol (ditetradec-7-enoyl, n-C14:1) [cytosol]. 1,2 diacylglycerol transport via flipping (periplasm to cytoplasm, n-C14:1), no gene assigned.
- 1,2-Diacyl-sn-glycerol (dihexadecanoyl, n-C16:0) [periplasm] -> 1,2-Diacyl-sn-glycerol (dihexadecanoyl, n-C16:0) [cytosol]. 1,2 diacylglycerol transport via flipping (periplasm to cytoplasm, n-C16:0), no gene assigned.
- 1,2-Diacyl-sn-glycerol (dihexadec-9-enoyl, n-C16:1) [periplasm] -> 1,2-Diacyl-sn-glycerol (dihexadec-9-enoyl, n-C16:1) [cytosol]. 1,2 diacylglycerol transport via flipping (periplasm to cytoplasm, n-C16:1), no gene assigned.
- 1,2-Diacyl-sn-glycerol (dioctadecanoyl, n-C18:0) [periplasm] -> 1,2-Diacyl-sn-glycerol (dioctadecanoyl, n-C18:0) [cytosol]. 1,2 diacylglycerol transport via flipping (periplasm to cytoplasm, n-C18:0), no gene assigned.
- 2,5-diketo-D-gluconate [periplasm] + H+ [periplasm] -> 2,5-diketo-D-gluconate [cytosol] + H+ [cytosol]. 2 5 diketo D gluconate transport via proton symport  reversible  periplasm, no gene assigned.
- 2-octadec-11-enoyl-sn-glycerol 3-phosphate [periplasm] -> 2-octadec-11-enoyl-sn-glycerol 3-phosphate [cytosol]. 2-Acyl-sn-glycero-3-phosphatidate (n-C18:1) transporter via facilitated diffusion (periplasm), no gene assigned.
- 2-Acyl-sn-glycero-3-phosphoethanolamine (n-C18:1) [periplasm] -> 2-Acyl-sn-glycero-3-phosphoethanolamine (n-C18:1) [cytosol]. 2-Acyl-sn-glycero-3-phosphoethanolamine (n-C18:1) transporter via facilitated diffusion (periplasm), no gene assigned.
- 2-Dehydro-D-gluconate [periplasm] + H+ [periplasm] -> 2-Dehydro-D-gluconate [cytosol] + H+ [cytosol]. 2 ketogluconate transporter, no gene assigned.
- 3,4-Dihydroxy-trans-cinnamate [periplasm] <-> 3,4-Dihydroxy-trans-cinnamate [cytosol]. DHCINM transport via diffusion   periplasm, no gene assigned.
- N-Acetyl-D-glucosamine [periplasm] + Phosphoenolpyruvate [cytosol] -> N-Acetyl-D-glucosamine 6-phosphate [cytosol] + Pyruvate [cytosol]. N-Acetyl-D-glucosamine transport via PEP:Pyr PTS  (periplasm), encoded by NOCFIE_02230.
- Cis-Aconitate [periplasm] + Sodium [periplasm] -> Cis-Aconitate [cytosol] + Sodium [cytosol]. Citrate transport via sodium symport  periplasm, encoded by NOCFIE_00449 and NOCFIE_03892.
- Cis-Aconitate [periplasm] -> Cis-Aconitate [cytosol]. Cisaconitate transport periplasm, encoded by NOCFIE_00449 and NOCFIE_01191.
- O-Acetyl-L-serine [cytosol] -> O-Acetyl-L-serine [periplasm]. O-Acetyl-L-serine export via facilitated transport, encoded by NOCFIE_00162 or NOCFIE_02016 or NOCFIE_02074 or NOCFIE_02697 or NOCFIE_03480.
- Acetate [periplasm] + 2 H+ [periplasm] -> Acetate [cytosol] + 2 H+ [cytosol]. Acetate transport in via proton symport, no gene assigned.
- D-Alanyl-D-alanine [periplasm] + ATP [cytosol] + H2O [cytosol] -> ADP [cytosol] + D-Alanyl-D-alanine [cytosol] + H+ [cytosol] + Phosphate [cytosol]. D-alanyl-D-alanine (DalaDala) transport via ABC system (periplasm), encoded by (NOCFIE_00520 and NOCFIE_00522 and NOCFIE_00523 and NOCFIE_02811) or (NOCFIE_00520 and NOCFIE_00523 and NOCFIE_01487 and NOCFIE_02992) or (NOCFIE_01380 and NOCFIE_01382 and NOCFIE_01384 and NOCFIE_01487) or (NOCFIE_00520 and NOCFIE_00522 and NOCFIE_00523 and NOCFIE_02811 and NOCFIE_02992) or (NOCFIE_00809 and NOCFIE_01381 and NOCFIE_01382 and NOCFIE_01383 and NOCFIE_01384) or (NOCFIE_01380 and NOCFIE_01381 and NOCFIE_01382 and NOCFIE_01384 and NOCFIE_01487) or (NOCFIE_01381 and NOCFIE_01382 and NOCFIE_01383 and NOCFIE_01384 and NOCFIE_04598).
- L-Arginine [periplasm] + ATP [cytosol] + H2O [cytosol] -> ADP [cytosol] + L-Arginine [cytosol] + H+ [cytosol] + Phosphate [cytosol]. L-arginine transport via ABC system (periplasm) (EC 3.6.3.21), encoded by NOCFIE_01701 or NOCFIE_03364 or NOCFIE_03366 or (NOCFIE_01289 and NOCFIE_03365) or (NOCFIE_03364 and NOCFIE_03366 and NOCFIE_03367) or (NOCFIE_03365 and NOCFIE_03366 and NOCFIE_03367) or (NOCFIE_00313 and NOCFIE_00314 and NOCFIE_00315 and NOCFIE_00316) or (NOCFIE_03364 and NOCFIE_03365 and NOCFIE_03366 and NOCFIE_03367).
- L-Arginine [periplasm] + Ornithine [cytosol] <-> L-Arginine [cytosol] + Ornithine [periplasm]. Arginine/ornithine antiporter (periplasm), encoded by NOCFIE_02112.
- ATP [cytosol] + H2O [cytosol] + Ornithine [periplasm] -> ADP [cytosol] + H+ [cytosol] + Ornithine [cytosol] + Phosphate [cytosol]. Ornithine transport via ABC system (periplasm) (EC 3.6.3.21), encoded by NOCFIE_03364 or (NOCFIE_03364 and NOCFIE_03366 and NOCFIE_03367) or (NOCFIE_03365 and NOCFIE_03366 and NOCFIE_03367) or (NOCFIE_03364 and NOCFIE_03365 and NOCFIE_03366 and NOCFIE_03367).
- Ornithine [cytosol] + Putrescine [periplasm] <-> Ornithine [periplasm] + Putrescine [cytosol]. Putrescine/ornithine antiporter (periplasm), no gene assigned.
- L-Aspartate [periplasm] + ATP [cytosol] + H2O [cytosol] -> ADP [cytosol] + L-Aspartate [cytosol] + H+ [cytosol] + Phosphate [cytosol]. L-aspartate transport via ABC system (periplasm) (EC 3.6.3.21), encoded by NOCFIE_03918 or (NOCFIE_00313 and NOCFIE_00314 and NOCFIE_00315 and NOCFIE_00316).
- L-Aspartate [periplasm] + Succinate [cytosol] <-> L-Aspartate [cytosol] + Succinate [periplasm]. Succinate:aspartate antiporter (periplasm), no gene assigned.
- Succinate [cytosol] + L-tartrate [periplasm] <-> Succinate [periplasm] + L-tartrate [cytosol]. Tartrate/succinate antiporter (periplasm), no gene assigned.
- L-tartrate [periplasm] <-> L-tartrate [cytosol]. Tartrate facilitated transport periplasm, no gene assigned.
- ATP [cytosol] + Butanesulfonate [periplasm] + H2O [cytosol] -> ADP [cytosol] + Butanesulfonate [cytosol] + H+ [cytosol] + Phosphate [cytosol]. Butanesulfonate transport via ABC system (periplasm), encoded by NOCFIE_01173 or NOCFIE_02580 or (NOCFIE_02579 and NOCFIE_02580) or (NOCFIE_01172 and NOCFIE_02578 and NOCFIE_02580) or (NOCFIE_02578 and NOCFIE_02579 and NOCFIE_02580) or (NOCFIE_02923 and NOCFIE_02924 and NOCFIE_02925) or (NOCFIE_02924 and NOCFIE_02925 and NOCFIE_03947).
- Benzyl alcohol [periplasm] + H+ [periplasm] -> Benzyl alcohol [cytosol] + H+ [cytosol]. Benzyl alcohol transport in via proton symport (periplasm), no gene assigned.
- Benzoate [periplasm] + H+ [periplasm] -> Benzoate [cytosol] + H+ [cytosol]. Benzoate transport in via proton symport (periplasm), encoded by NOCFIE_01307.
- Cadmium [cytosol] + H+ [periplasm] + Potassium [periplasm] -> Cadmium [periplasm] + H+ [cytosol] + Potassium [cytosol]. Cadmium (Cd+2) transport out via proton antiport (periplasm), encoded by NOCFIE_03392 or (NOCFIE_01077 and NOCFIE_03392) or (NOCFIE_03064 and NOCFIE_03065) or (NOCFIE_01077 and NOCFIE_03064 and NOCFIE_03065).
- ATP [cytosol] + Cys Gly [periplasm] + H2O [cytosol] -> ADP [cytosol] + Cys Gly [cytosol] + H+ [cytosol] + Phosphate [cytosol]. L-Cysteinylglycine (Cys-Gly) transport via ABC system (periplasm), encoded by (NOCFIE_01380 and NOCFIE_01382 and NOCFIE_01384 and NOCFIE_01487) or (NOCFIE_00809 and NOCFIE_01381 and NOCFIE_01382 and NOCFIE_01383 and NOCFIE_01384) or (NOCFIE_01380 and NOCFIE_01381 and NOCFIE_01382 and NOCFIE_01384 and NOCFIE_01487) or (NOCFIE_01381 and NOCFIE_01382 and NOCFIE_01383 and NOCFIE_01384 and NOCFIE_04598).
- Citrate [periplasm] + Sodium [periplasm] -> Citrate [cytosol] + Sodium [cytosol]. Citrate transport via sodium symport  periplasm, encoded by NOCFIE_00449 and NOCFIE_03892.
- Citrate [periplasm] -> Citrate [cytosol]. Citrate transport periplasm, encoded by NOCFIE_00449 and NOCFIE_01191.
- CO2 [periplasm] <-> CO2 [cytosol]. CO2 transporter via diffusion (periplasm), spontaneous (no gene).
- Co2+ [cytosol] + H+ [periplasm] + Potassium [periplasm] -> Co2+ [periplasm] + H+ [cytosol] + Potassium [cytosol]. Cobalt transport out via proton antiporter (periplasm), encoded by NOCFIE_03392 or (NOCFIE_01077 and NOCFIE_03392) or (NOCFIE_03064 and NOCFIE_03065) or (NOCFIE_01077 and NOCFIE_03064 and NOCFIE_03065).
- Creatine cytosol [periplasm] + H+ [periplasm] -> Creatine cytosol [cytosol] + H+ [cytosol]. Creatine transport via proton symport  reversible  periplasm, no gene assigned.
- ATP [cytosol] + Copper [periplasm] + H2O [cytosol] -> ADP [cytosol] + Copper [cytosol] + H+ [cytosol] + Phosphate [cytosol]. Copper transport via ABC system (periplasm) (EC 3.6.3.4), encoded by NOCFIE_01373.
- Hydrogen cyanide [periplasm] + H+ [periplasm] -> Hydrogen cyanide [cytosol] + H+ [cytosol]. Cyanate transport via proton symport  periplasm, no gene assigned.
- Carbon monoxide [periplasm] <-> Carbon monoxide [cytosol]. Co transport via diffusion (periplasm to cytosol), spontaneous (no gene).
- D-Alanine [periplasm] + ATP [cytosol] + H2O [cytosol] -> ADP [cytosol] + D-Alanine [cytosol] + H+ [cytosol] + Phosphate [cytosol]. D-alanine transport via ABC peptide transporter, encoded by NOCFIE_04167 and NOCFIE_04170 and NOCFIE_04171.
- Dihydroxyacetone [periplasm] <-> Dihydroxyacetone [cytosol]. Dihydroxyacetone transport via facilitated diffusion (periplasm), no gene assigned.
- 1-deoxy-D-xylulose [periplasm] + H+ [periplasm] -> 1-deoxy-D-xylulose [cytosol] + H+ [cytosol]. 1-deoxy-d-xyluose transport, no gene assigned.
- Ethanolamine [periplasm] + H+ [periplasm] -> Ethanolamine [cytosol] + H+ [cytosol]. Ethanolamine transport in via proton symport, encoded by NOCFIE_01437.
- ATP [cytosol] + Ethanesulfonate [periplasm] + H2O [cytosol] -> ADP [cytosol] + Ethanesulfonate [cytosol] + H+ [cytosol] + Phosphate [cytosol]. Ethanesulfonate transport via ABC system (periplasm), encoded by NOCFIE_01173 or NOCFIE_02580 or (NOCFIE_02579 and NOCFIE_02580) or (NOCFIE_01172 and NOCFIE_02578 and NOCFIE_02580) or (NOCFIE_02578 and NOCFIE_02579 and NOCFIE_02580) or (NOCFIE_02923 and NOCFIE_02924 and NOCFIE_02925).
- Ethanol [periplasm] <-> Ethanol [cytosol]. Ethanol reversible transport via diffusion (periplasm), spontaneous (no gene).
- ATP [cytosol] + Coenzyme A [cytosol] + H+ [periplasm] + Isobutyrate [periplasm] -> AMP [cytosol] + H+ [cytosol] + Isobutyryl-CoA [cytosol] + Diphosphate [cytosol]. Fatty-acid--CoA ligase (isobutanoate transport via vectoral Co-A coupling), encoded by NOCFIE_02776.
- ATP [cytosol] + Butyrate (n-C4:0) [periplasm] + Coenzyme A [cytosol] + H+ [periplasm] -> AMP [cytosol] + Butanoyl-CoA [cytosol] + H+ [cytosol] + Diphosphate [cytosol]. Fatty-acid--CoA ligase (butanoate transport via vectoral Co-A coupling), encoded by NOCFIE_02776.
- 3-Methylbutanoic acid [periplasm] + ATP [cytosol] + Coenzyme A [cytosol] + H+ [periplasm] -> AMP [cytosol] + H+ [cytosol] + Isovaleryl-CoA [cytosol] + Diphosphate [cytosol]. Fatty-acid--CoA ligase (isovalerate transport via vectoral Co-A coupling), encoded by NOCFIE_02776.
- ATP [cytosol] + Coenzyme A [cytosol] + H+ [periplasm] + Pentanoate [periplasm] -> AMP [cytosol] + H+ [cytosol] + Diphosphate [cytosol] + Pentanoyl-CoA [cytosol]. Fatty-acid--CoA ligase (pentanoate / valerate transport via vectoral Co-A coupling), encoded by NOCFIE_02776.
- Formaldehyde [periplasm] <-> Formaldehyde [cytosol]. Formaldehyde transport via diffusion (periplasm), spontaneous (no gene).
- Iron (Fe3+) [periplasm] + GTP [cytosol] + H2O [cytosol] -> Iron (Fe3+) [cytosol] + GDP [cytosol] + H+ [cytosol] + Phosphate [cytosol]. Iron (III) transport via ABC system (GTP) (periplasm), encoded by NOCFIE_00627.
- ATP [cytosol] + Enterochelin [cytosol] + H2O [cytosol] -> ADP [cytosol] + Enterochelin [periplasm] + H+ [cytosol] + Phosphate [cytosol]. Enterochelin transport2 via ABC system periplasm, encoded by NOCFIE_03001.
- Enterochelin [cytosol] + H+ [periplasm] -> Enterochelin [periplasm] + H+ [cytosol]. Enterochelin transport (secretion), encoded by NOCFIE_03984.
- Ferulate [periplasm] <-> Ferulate [cytosol]. Ferulate transport via diffusion   periplasm, no gene assigned.
- ATP [cytosol] + Sn-Glycero-3-phosphocholine [periplasm] + H2O [cytosol] -> ADP [cytosol] + Sn-Glycero-3-phosphocholine [cytosol] + H+ [cytosol] + Phosphate [cytosol]. Sn-glycerol-3-phosphocholine transport via ABC system (periplasm), encoded by (NOCFIE_00290 and NOCFIE_00291 and NOCFIE_00292 and NOCFIE_02536) or (NOCFIE_00290 and NOCFIE_00291 and NOCFIE_00292 and NOCFIE_03650).
- ATP [cytosol] + Sn-Glycero-3-phosphoethanolamine [periplasm] + H2O [cytosol] -> ADP [cytosol] + Sn-Glycero-3-phosphoethanolamine [cytosol] + H+ [cytosol] + Phosphate [cytosol]. Sn-glycerol-3-phosphoethanolamine transport via ABC system (periplasm), encoded by (NOCFIE_00290 and NOCFIE_00291 and NOCFIE_00292 and NOCFIE_02536) or (NOCFIE_00290 and NOCFIE_00291 and NOCFIE_00292 and NOCFIE_03650).
- ATP [cytosol] + Glycerophosphoglycerol [periplasm] + H2O [cytosol] -> ADP [cytosol] + Glycerophosphoglycerol [cytosol] + H+ [cytosol] + Phosphate [cytosol]. Sn-glycerol-3-phosphoglycerol transport via ABC system (periplasm), encoded by (NOCFIE_00290 and NOCFIE_00291 and NOCFIE_00292 and NOCFIE_02536) or (NOCFIE_00290 and NOCFIE_00291 and NOCFIE_00292 and NOCFIE_03650).
- ATP [cytosol] + Sn-Glycero-3-phospho-1-inositol [periplasm] + H2O [cytosol] -> ADP [cytosol] + Sn-Glycero-3-phospho-1-inositol [cytosol] + H+ [cytosol] + Phosphate [cytosol]. Sn-glycerol-3-phosphoethanolamine transport via ABC system (periplasm), encoded by (NOCFIE_00290 and NOCFIE_00291 and NOCFIE_00292 and NOCFIE_02536) or (NOCFIE_00290 and NOCFIE_00291 and NOCFIE_00292 and NOCFIE_03650).
- ATP [cytosol] + Glycerophosphoserine [periplasm] + H2O [cytosol] -> ADP [cytosol] + Glycerophosphoserine [cytosol] + H+ [cytosol] + Phosphate [cytosol]. Sn-glycerol-3-phosphoserine transport via ABC system (periplasm), encoded by (NOCFIE_00290 and NOCFIE_00291 and NOCFIE_00292 and NOCFIE_02536) or (NOCFIE_00290 and NOCFIE_00291 and NOCFIE_00292 and NOCFIE_03650).
- D-Galacturonate [periplasm] + H+ [periplasm] -> D-Galacturonate [cytosol] + H+ [cytosol]. D-galacturonate transport via proton symport, reversible (periplasm), encoded by NOCFIE_03350 and NOCFIE_03351 and NOCFIE_03352.
- ATP [cytosol] + D-Galactose [periplasm] + H2O [cytosol] -> ADP [cytosol] + D-Galactose [cytosol] + H+ [cytosol] + Phosphate [cytosol]. D-galactose transport via ABC system (periplasm) (EC 3.6.3.17), encoded by (NOCFIE_01262 and NOCFIE_01369) or (NOCFIE_01262 and NOCFIE_04539) or (NOCFIE_01606 and NOCFIE_01607) or (NOCFIE_01605 and NOCFIE_01606 and NOCFIE_01608) or (NOCFIE_01605 and NOCFIE_01606 and NOCFIE_01607 and NOCFIE_01608).
- D-Galactose [periplasm] + H+ [periplasm] -> D-Galactose [cytosol] + H+ [cytosol]. D-galactose transport in via proton symport (periplasm), encoded by NOCFIE_01307.
- D-Glucuronate [periplasm] + H+ [periplasm] -> D-Glucuronate [cytosol] + H+ [cytosol]. D-glucuronate transport via proton symport, reversible (periplasm), encoded by NOCFIE_03350 and NOCFIE_03351 and NOCFIE_03352.
- ATP [cytosol] + D-Glucose [periplasm] + H2O [cytosol] -> ADP [cytosol] + D-Glucose [cytosol] + H+ [cytosol] + Phosphate [cytosol]. D-glucose transport via ABC system (periplasm) (EC 3.6.3.17), encoded by (NOCFIE_01262 and NOCFIE_01369) or (NOCFIE_01262 and NOCFIE_04539) or (NOCFIE_00327 and NOCFIE_00328 and NOCFIE_00352 and NOCFIE_00353).
- D-Glucose [periplasm] + Phosphoenolpyruvate [cytosol] -> D-Glucose 6-phosphate [cytosol] + Pyruvate [cytosol]. D-glucose transport via PEP:Pyr PTS (periplasm), encoded by NOCFIE_02230 or (NOCFIE_01421 and NOCFIE_02230).
- D-Glucose [periplasm] + H+ [periplasm] -> D-Glucose [cytosol] + H+ [cytosol]. D-glucose transport in via proton symport (periplasm), encoded by NOCFIE_01307.
- ATP [cytosol] + L-Glutamine [periplasm] + H2O [cytosol] -> ADP [cytosol] + L-Glutamine [cytosol] + H+ [cytosol] + Phosphate [cytosol]. L-glutamine transport via ABC system (periplasm) (EC 3.6.3.21), encoded by NOCFIE_01701 or NOCFIE_02916 or (NOCFIE_01702 and NOCFIE_02916) or (NOCFIE_02916 and NOCFIE_03127).
- ATP [cytosol] + L-Glutamate [periplasm] + H2O [cytosol] -> ADP [cytosol] + L-Glutamate [cytosol] + H+ [cytosol] + Phosphate [cytosol]. L-glutamate transport via ABC system (periplasm) (EC 3.6.3.21), encoded by NOCFIE_03918 or (NOCFIE_00313 and NOCFIE_00314 and NOCFIE_00315 and NOCFIE_00316).
- L-Glutamate [periplasm] + H+ [periplasm] -> L-Glutamate [cytosol] + H+ [cytosol]. L-glutamate transport via proton symport, reversible (periplasm), encoded by NOCFIE_02271 and NOCFIE_02272.
- L-Glutamate [periplasm] + Sodium [periplasm] -> L-Glutamate [cytosol] + Sodium [cytosol]. Na+/glutamate symport (periplasm), encoded by NOCFIE_02271 and NOCFIE_02272.
- ATP [cytosol] + Glycerol 2-phosphate [periplasm] + H2O [cytosol] -> ADP [cytosol] + Glycerol 2-phosphate [cytosol] + H+ [cytosol] + Phosphate [cytosol]. Sn-Glycerol 2-phosphate transport via ABC system (periplasm), encoded by NOCFIE_00290 and NOCFIE_00291 and NOCFIE_00292 and NOCFIE_03650.
- ATP [cytosol] + Glycerol 3-phosphate [periplasm] + H2O [cytosol] -> ADP [cytosol] + Glycerol 3-phosphate [cytosol] + H+ [cytosol] + Phosphate [cytosol]. Sn-Glycerol 3-phosphate transport via ABC system (periplasm) (EC 3.6.3.20), encoded by (NOCFIE_00290 and NOCFIE_00291 and NOCFIE_00292 and NOCFIE_02536) or (NOCFIE_00290 and NOCFIE_00291 and NOCFIE_00292 and NOCFIE_03650).
- Glycerol [cytosol] <-> Glycerol [periplasm]. Glycerol transport via channel (periplasm), spontaneous (no gene).
- Guanosine [cytosol] + H+ [periplasm] -> Guanosine [periplasm] + H+ [cytosol]. Guanosine transport out via proton antiport (periplasm), encoded by NOCFIE_02863.
- H2O [periplasm] <-> H2O [cytosol]. H2O transport via diffusion (periplasm), spontaneous (no gene).
- Hydrogen [periplasm] <-> Hydrogen [cytosol]. Hydrogen transport diffusion (periplasm), spontaneous (no gene).
- Mercury charged 2 [periplasm] -> Mercury charged 2 [cytosol]. Mercury  Hg2  transport via diffusion  periplasm to cytoplasm, no gene assigned.
- ATP [cytosol] + H2O [cytosol] + L-Histidine [periplasm] -> ADP [cytosol] + H+ [cytosol] + L-Histidine [cytosol] + Phosphate [cytosol]. L-histidine transport via ABC system (periplasm) (EC 3.6.3.21), encoded by NOCFIE_03364 or (NOCFIE_03364 and NOCFIE_03367) or (NOCFIE_03364 and NOCFIE_03365 and NOCFIE_03367) or (NOCFIE_00313 and NOCFIE_00314 and NOCFIE_00315 and NOCFIE_00316) or (NOCFIE_02190 and NOCFIE_02191 and NOCFIE_02192 and NOCFIE_02193 and NOCFIE_02197).
- H+ [periplasm] + L-Histidine [periplasm] -> H+ [cytosol] + L-Histidine [cytosol]. L-histidine reversible transport via proton symport (periplasm), encoded by NOCFIE_01688.
- ATP [cytosol] + H2O [cytosol] + Potassium [periplasm] -> ADP [cytosol] + H+ [periplasm] + Potassium [cytosol] + Phosphate [cytosol]. H+/K+ gastric/non-gastric P-ATPase and ABC ATPase (periplasm) (EC 3.6.3.10, 3.6.3.12), encoded by NOCFIE_00685 and NOCFIE_00687.
- H+ [periplasm] + L-Homoserine [cytosol] -> H+ [cytosol] + L-Homoserine [periplasm]. L-homoserineserine efflux via proton symport, encoded by NOCFIE_02155 or NOCFIE_03658 or NOCFIE_04127.
- Hypoxanthine [periplasm] <-> Hypoxanthine [cytosol]. Hypoxanthine transport (periplasm), no gene assigned.
- Isocitrate [periplasm] + Sodium [periplasm] -> Isocitrate [cytosol] + Sodium [cytosol]. Citrate transport via sodium symport  periplasm, encoded by NOCFIE_00449 and NOCFIE_03892.
- Isocitrate [periplasm] -> Isocitrate [cytosol]. Isocitrate transport periplasm, encoded by NOCFIE_00449 and NOCFIE_01191.
- ATP [cytosol] + H2O [cytosol] + L-Isoleucine [periplasm] -> ADP [cytosol] + H+ [cytosol] + L-Isoleucine [cytosol] + Phosphate [cytosol]. L-isoleucine transport via ABC system (periplasm), encoded by (NOCFIE_01340 and NOCFIE_04168) or (NOCFIE_01341 and NOCFIE_04167) or (NOCFIE_01340 and NOCFIE_01341 and NOCFIE_04170) or (NOCFIE_01340 and NOCFIE_04168 and NOCFIE_04169) or (NOCFIE_01341 and NOCFIE_04167 and NOCFIE_04170) or (NOCFIE_04167 and NOCFIE_04170 and NOCFIE_04171) or (NOCFIE_00313 and NOCFIE_00314 and NOCFIE_00315 and NOCFIE_00316).
- H+ [periplasm] + Indole [periplasm] -> H+ [cytosol] + Indole [cytosol]. Indole transport via proton symport, irreversible (periplasm), encoded by NOCFIE_03065 or NOCFIE_03391 or NOCFIE_04081.
- H+ [periplasm] + Inosine [cytosol] -> H+ [cytosol] + Inosine [periplasm]. Inosine transport out via proton antiport (perisplasm), encoded by NOCFIE_02863.
- ATP [cytosol] + H2O [cytosol] + Isethionic acid [periplasm] -> ADP [cytosol] + H+ [cytosol] + Isethionic acid [cytosol] + Phosphate [cytosol]. Isethionate transport via ABC system (periplasm), encoded by NOCFIE_01173 or NOCFIE_02580 or (NOCFIE_02579 and NOCFIE_02580) or (NOCFIE_01172 and NOCFIE_02578 and NOCFIE_02580) or (NOCFIE_02578 and NOCFIE_02579 and NOCFIE_02580) or (NOCFIE_02923 and NOCFIE_02924 and NOCFIE_02925) or (NOCFIE_02924 and NOCFIE_02925 and NOCFIE_03947).
- ATP [cytosol] + H2O [cytosol] + KDO(2)-lipid IV(A) [cytosol] -> ADP [cytosol] + H+ [cytosol] + KDO(2)-lipid IV(A) [periplasm] + Phosphate [cytosol]. KDO(2)-lipid IV A transport via ABC system (periplasm), encoded by NOCFIE_02487 or NOCFIE_04143.
- H+ [periplasm] + Lactose [cytosol] -> H+ [cytosol] + Lactose [periplasm]. Lactose transport via proton aniport (periplasm), encoded by NOCFIE_00585 or NOCFIE_02648.
- L-Cysteate [periplasm] + ATP [cytosol] + H2O [cytosol] -> L-Cysteate [cytosol] + ADP [cytosol] + H+ [cytosol] + Phosphate [cytosol]. L-cysteate transport via ABC system (periplasm), encoded by NOCFIE_01173.
- ATP [cytosol] + H2O [cytosol] + L-Leucine [periplasm] -> ADP [cytosol] + H+ [cytosol] + L-Leucine [cytosol] + Phosphate [cytosol]. L-leucine transport via ABC system (periplasm), encoded by (NOCFIE_01340 and NOCFIE_04168) or (NOCFIE_01341 and NOCFIE_04167) or (NOCFIE_01340 and NOCFIE_01341 and NOCFIE_04170) or (NOCFIE_01340 and NOCFIE_04168 and NOCFIE_04169) or (NOCFIE_01341 and NOCFIE_04167 and NOCFIE_04170) or (NOCFIE_04167 and NOCFIE_04170 and NOCFIE_04171) or (NOCFIE_00313 and NOCFIE_00314 and NOCFIE_00315 and NOCFIE_00316) or (NOCFIE_02190 and NOCFIE_02191 and NOCFIE_02192 and NOCFIE_02193 and NOCFIE_02197).
- ATP [cytosol] + H2O [cytosol] + Maltohexaose [periplasm] -> ADP [cytosol] + H+ [cytosol] + Maltohexaose [cytosol] + Phosphate [cytosol]. Maltohexaose transport via ABC system (periplasm), encoded by (NOCFIE_01500 and NOCFIE_04212) or (NOCFIE_01500 and NOCFIE_01562 and NOCFIE_03897) or (NOCFIE_01500 and NOCFIE_01562 and NOCFIE_04212).
- H+ [periplasm] + Melibiose [cytosol] -> H+ [cytosol] + Melibiose [periplasm]. Melibiose transport in via antiport (periplasm), encoded by NOCFIE_02648 or NOCFIE_03607.
- Methanol [periplasm] <-> Methanol [cytosol]. Methanol reversible transport via diffusion (periplasm), spontaneous (no gene).
- ATP [cytosol] + H2O [cytosol] + L-Methionine [periplasm] -> ADP [cytosol] + H+ [cytosol] + L-Methionine [cytosol] + Phosphate [cytosol]. L-methionine transport via ABC system (periplasm), encoded by (NOCFIE_00701 and NOCFIE_00703) or (NOCFIE_00702 and NOCFIE_02443) or (NOCFIE_00703 and NOCFIE_03395) or (NOCFIE_00701 and NOCFIE_00702 and NOCFIE_02443) or (NOCFIE_00313 and NOCFIE_00314 and NOCFIE_00315 and NOCFIE_00316).
- H+ [periplasm] + Magnesium [periplasm] -> H+ [cytosol] + Magnesium [cytosol]. Magnesium transport in via proton symport (periplasm), encoded by NOCFIE_03584.
- ATP [cytosol] + H2O [cytosol] + Methanesulfonate [periplasm] -> ADP [cytosol] + H+ [cytosol] + Methanesulfonate [cytosol] + Phosphate [cytosol]. Methanesulfonate transport via ABC system (periplasm), encoded by NOCFIE_01173 or NOCFIE_02580 or (NOCFIE_02579 and NOCFIE_02580) or (NOCFIE_01172 and NOCFIE_02578 and NOCFIE_02580) or (NOCFIE_02578 and NOCFIE_02579 and NOCFIE_02580) or (NOCFIE_02923 and NOCFIE_02924 and NOCFIE_02925).
- H+ [periplasm] + Potassium [periplasm] + Nickel [cytosol] -> H+ [cytosol] + Potassium [cytosol] + Nickel [periplasm]. Nickel transport out via antiport (periplasm), encoded by NOCFIE_03392 or (NOCFIE_01077 and NOCFIE_03392) or (NOCFIE_03064 and NOCFIE_03065) or (NOCFIE_01077 and NOCFIE_03064 and NOCFIE_03065).
- ATP [cytosol] + H2O [cytosol] + Nitrate [periplasm] -> ADP [cytosol] + H+ [cytosol] + Nitrate [cytosol] + Phosphate [cytosol]. Nitrate transport via ABC system (periplasm) (EC 3.6.3.26), encoded by NOCFIE_01173 or NOCFIE_03946.

Subsystem: Transport, Inner Membrane